A KEGG organism pathway
Organism: Mycobacterium avium subsp. avium (Prokaryotes > Bacteria > Actinomycetota > Mycobacterium)
Genes are placed on KEGG's reference pathway by orthology. The organism may not use every step.
Only part of this genome's gene assignments is listed here.

## Reaction sequence 1 (genes listed for only part of it)
Step 1: GTP => Formamidopyrimidine nucleoside triphosphate. GTP + H2O <=> Formamidopyrimidine nucleoside triphosphate (R00428, EC 3.5.4.16). Catalysed by GTP cyclohydrolase IA: folE (MAA44156_00462).
Step 2: Formamidopyrimidine nucleoside triphosphate => 2,5-Diaminopyrimidine nucleoside triphosphate. Formamidopyrimidine nucleoside triphosphate + H2O <=> 2,5-Diaminopyrimidine nucleoside triphosphate + Formate (R05046, EC 3.5.4.16). Catalysed by GTP cyclohydrolase IA: folE.
Step 3: 2,5-Diaminopyrimidine nucleoside triphosphate <=> 2,5-Diamino-6-(5'-triphosphoryl-3',4'-trihydroxy-2'-oxopentyl)-amino-4-oxopyrimidine (R05048, EC 3.5.4.16). Catalysed by GTP cyclohydrolase IA: folE.
Step 4: 2,5-Diamino-6-(5'-triphosphoryl-3',4'-trihydroxy-2'-oxopentyl)-amino-4-oxopyrimidine => 7,8-Dihydroneopterin 3'-triphosphate. 7,8-Dihydroneopterin 3'-triphosphate + H2O <=> 2,5-Diamino-6-(5'-triphosphoryl-3',4'-trihydroxy-2'-oxopentyl)-amino-4-oxopyrimidine (R04639, EC 3.5.4.16). Catalysed by GTP cyclohydrolase IA: folE.
Step 5: 7,8-Dihydroneopterin 3'-triphosphate => Dihydroneopterin phosphate. Reaction R04638.
Step 6: Dihydroneopterin phosphate => 7,8-Dihydroneopterin. Reaction R04621.
Step 7: 7,8-Dihydroneopterin => 6-(Hydroxymethyl)-7,8-dihydropterin. 7,8-Dihydroneopterin <=> Glycolaldehyde + 6-(Hydroxymethyl)-7,8-dihydropterin (R03504, EC 4.1.2.25). Catalysed by 7,8-dihydroneopterin aldolase/epimerase/oxygenase: folB (MAA44156_00464).
Step 8: 6-(Hydroxymethyl)-7,8-dihydropterin => 6-Hydroxymethyl-7,8-dihydropterin diphosphate. ATP + 6-(Hydroxymethyl)-7,8-dihydropterin <=> AMP + 6-Hydroxymethyl-7,8-dihydropterin diphosphate (R03503, EC 2.7.6.3). Catalysed by 2-amino-4-hydroxy-6-hydroxymethyldihydropteridine diphosphokinase: folK (MAA44156_00465).
Step 9: From the product of step 7: 6-(Hydroxymethyl)-7,8-dihydropterin => Dihydropteroate. 6-(Hydroxymethyl)-7,8-dihydropterin + 4-Aminobenzoate <=> Dihydropteroate + H2O (R03066, EC 2.5.1.15). Catalysed by dihydropteroate synthase: folP1 (MAA44156_00463).
Step 10: From the product of step 8: 6-Hydroxymethyl-7,8-dihydropterin diphosphate => Dihydropteroate. 6-Hydroxymethyl-7,8-dihydropterin diphosphate + 4-Aminobenzoate <=> Diphosphate + Dihydropteroate (R03067, EC 2.5.1.15). Catalysed by dihydropteroate synthase: folP1.
Step 11: Dihydropteroate => Dihydrofolate. ATP + Dihydropteroate + L-Glutamate <=> ADP + Orthophosphate + Dihydrofolate (R02237, EC 6.3.2.12, 6.3.2.17). Catalysed by dihydrofolate synthase / folylpolyglutamate synthase: fgs (MAA44156_02587).
Step 12: Dihydrofolate <=> Tetrahydrofolate. Tetrahydrofolate + NAD+ <=> Dihydrofolate + NADH + H+ (R00936, EC 1.5.1.3). Catalysed by dihydrofolate reductase: folA (MAA44156_01971). Alternatively: Tetrahydrofolate + NADP+ <=> Dihydrofolate + NADPH + H+ (R00939, EC 1.5.1.3). Catalysed by dihydrofolate reductase: folA.

## Reaction sequence 2 (genes listed for only part of it)
Step 1: GTP => (8S)-3',8-Cyclo-7,8-dihydroguanosine 5'-triphosphate. GTP + S-Adenosyl-L-methionine + Reduced acceptor <=> (8S)-3',8-Cyclo-7,8-dihydroguanosine 5'-triphosphate + 5'-Deoxyadenosine + L-Methionine + Acceptor (R09394, EC 4.1.99.22). Catalysed by GTP 3',8-cyclase: moaA (MAA44156_03274).
Step 2: (8S)-3',8-Cyclo-7,8-dihydroguanosine 5'-triphosphate => Precursor Z. (8S)-3',8-Cyclo-7,8-dihydroguanosine 5'-triphosphate + H2O <=> Precursor Z + Diphosphate (R11372, EC 4.6.1.17). Catalysed by cyclic pyranopterin monophosphate synthase: moaC2 (MAA44156_03279).
Step 3: Precursor Z => Molybdopterin. Precursor Z + 2 Thiocarboxy-[sulfur-carrier protein] <=> Molybdopterin + 2 Sulfur-carrier protein (R09395, EC 2.8.1.12). Catalysed by molybdopterin synthase catalytic subunit: moaE1 (MAA44156_03277).
Step 4: Molybdopterin => Adenylated molybdopterin. Reaction R09726.
Step 5: Adenylated molybdopterin => Molybdoenzyme molybdenum cofactor. Reaction R09735.

## Further reactions
  GTP => 2,5-Diamino-6-(5-phospho-D-ribosylamino)pyrimidin-4(3H)-one. GTP + 4 H2O <=> Formate + 2,5-Diamino-6-(5-phospho-D-ribosylamino)pyrimidin-4(3H)-one + 2 Orthophosphate (R00425, EC 3.5.4.25). Catalysed by 3,4-dihydroxy 2-butanone 4-phosphate synthase / GTP cyclohydrolase II: ribBA (MAA44156_01095).
  7,8-Dihydroneopterin => 7,8-Dihydroxanthopterin. 7,8-Dihydroneopterin + Oxygen <=> 7,8-Dihydroxanthopterin + Formate + Glycolaldehyde (R11037, EC 1.13.11.81). Catalysed by 7,8-dihydroneopterin aldolase/epimerase/oxygenase: folB.
  7,8-Dihydroneopterin <=> 7,8-Dihydromonapterin (R11073, EC 5.1.99.8). Catalysed by 7,8-dihydroneopterin aldolase/epimerase/oxygenase: folB.
  Dihydrofolate <=> Folate. Dihydrofolate + NAD+ <=> Folate + NADH + H+ (R02235, EC 1.5.1.3). Catalysed by dihydrofolate reductase: folA.
  Folate => Tetrahydrofolate. Tetrahydrofolate + 2 NAD+ <=> Folate + 2 NADH + 2 H+ (R00937, EC 1.5.1.3). Catalysed by dihydrofolate reductase: folA.
  Tetrahydrofolate <=> THF-L-glutamate. ATP + Tetrahydrofolate + L-Glutamate <=> ADP + Orthophosphate + THF-L-glutamate (R00942, EC 6.3.2.17). Catalysed by dihydrofolate synthase / folylpolyglutamate synthase: fgs.
  Folate => Tetrahydrofolate. Tetrahydrofolate + 2 NADP+ <=> Folate + 2 NADPH + 2 H+ (R00940, EC 1.5.1.3). Catalysed by dihydrofolate reductase: folA.
  Dihydrofolate <=> Folate. Dihydrofolate + NADP+ <=> Folate + NADPH + H+ (R02236, EC 1.5.1.3). Catalysed by dihydrofolate reductase: folA.
  7,8-Dihydrobiopterin => Tetrahydrobiopterin. Tetrahydrobiopterin + NADP+ <=> 7,8-Dihydrobiopterin + NADPH + H+ (R11765, EC 1.5.1.3). Catalysed by dihydrofolate reductase: folA.
  Molybdoenzyme molybdenum cofactor => Guanylyl molybdenum cofactor. Molybdoenzyme molybdenum cofactor + GTP <=> Guanylyl molybdenum cofactor + Diphosphate (R11581, EC 2.7.7.77). Catalysed by molybdenum cofactor guanylyltransferase: mobA (MAA44156_02592).
  Chorismate => 4-Amino-4-deoxychorismate. Chorismate + L-Glutamine <=> 4-Amino-4-deoxychorismate + L-Glutamate (R01716, EC 2.6.1.85). Catalysed by para-aminobenzoate synthetase component II: trpG (MAA44156_00015); para-aminobenzoate synthetase component I: pabB (MAA44156_03147).
  THF-polyglutamate <=> THF-polyglutamate. ATP + THF-polyglutamate(n) + L-Glutamate <=> ADP + Orthophosphate + THF-polyglutamate(n+1) (R04241, EC 6.3.2.17). Catalysed by dihydrofolate synthase / folylpolyglutamate synthase: fgs.

The pathway described above: Folate biosynthesis - Mycobacterium avium subsp. avium
KEGG pathway mavm00790
Class: Metabolism > Metabolism of cofactors and vitamins
